Organism: Homo sapiens

Associated metabolites:
PC(20:4(5Z,8Z,11Z,14Z)/20:4(5Z,8Z,11Z,14Z)-OH(19S)); PC(20:4(5Z,8Z,11Z,14Z)/20:4(5Z,8Z,11Z,14Z)-OH(20)); PC(20:4(5Z,8Z,11Z,14Z)/20:4(6E,8Z,11Z,13E)-2OH(5S,15S)); PC(20:4(5Z,8Z,11Z,14Z)/20:4(6E,8Z,11Z,14Z)+=O(5)); PC(20:4(5Z,8Z,11Z,14Z)/20:4(6E,8Z,11Z,14Z)-OH(5S)); PC(20:4(5Z,8Z,11Z,14Z)/20:4(6Z,8E,10E,14Z)-2OH(5S,12R)); PC(20:4(5Z,8Z,11Z,14Z)/20:4(7E,9E,11Z,13E)-3OH(5S,6R,15S)); PC(20:4(5Z,8Z,11Z,14Z)/20:4(8Z,11Z,14Z,17Z)-2OH(5S,6R)); PC(20:4(5Z,8Z,11Z,14Z)/20:5(5Z,8Z,10E,14Z,17Z)-OH(12)); PC(20:4(5Z,8Z,11Z,14Z)/20:5(5Z,8Z,11Z,14Z,16E)-OH(18)); PC(20:4(5Z,8Z,11Z,14Z)/20:5(5Z,8Z,11Z,14Z,16E)-OH(18R)); PC(20:4(5Z,8Z,11Z,14Z)/20:5(6E,8Z,11Z,14Z,17Z)-OH(5)); PC(20:4(5Z,8Z,11Z,14Z)/20:5(7Z,9Z,11E,13E,17Z)-3OH(5,6,15)); PC(20:4(5Z,8Z,11Z,14Z)/22:5(4Z,7Z,10Z,13Z,19Z)-O(16,17)); PC(20:4(5Z,8Z,11Z,14Z)/22:6(4Z,7Z,10Z,12E,16Z,19Z)-OH(14)); PC(20:4(5Z,8Z,11Z,14Z)/22:6(4Z,7Z,10Z,13E,15E,19Z)-OH(17)); PC(20:4(5Z,8Z,11Z,14Z)/22:6(4Z,7Z,11E,13Z,15E,19Z)-2OH(10S,17)); PC(20:4(5Z,8Z,11Z,14Z)/22:6(4Z,8Z,10Z,13Z,16Z,19Z)-OH(7)); PC(20:4(5Z,8Z,11Z,14Z)/22:6(5Z,7Z,10Z,13Z,16Z,19Z)-OH(4)); PC(20:4(5Z,8Z,11Z,14Z)/22:6(5Z,8E,10Z,13Z,15E,19Z)-2OH(7S, 17S)); PC(20:4(5Z,8Z,11Z,14Z)/5-iso PGF2VI); PC(20:4(5Z,8Z,11Z,14Z)/6 keto-PGF1alpha); PC(20:4(5Z,8Z,11Z,14Z)/LTE4); PC(20:4(5Z,8Z,11Z,14Z)/PGD1); PC(20:4(5Z,8Z,11Z,14Z)/PGD2); PC(20:4(5Z,8Z,11Z,14Z)/PGE1); PC(20:4(5Z,8Z,11Z,14Z)/PGE2); PC(20:4(5Z,8Z,11Z,14Z)/PGF1alpha); PC(20:4(5Z,8Z,11Z,14Z)/PGF2alpha); PC(20:4(5Z,8Z,11Z,14Z)/PGJ2); PC(20:4(5Z,8Z,11Z,14Z)/TXB2); PC(20:4(6E,8Z,11Z,13E)-2OH(5S,15S)/14:0); PC(20:4(6E,8Z,11Z,13E)-2OH(5S,15S)/14:1(9Z)); PC(20:4(6E,8Z,11Z,13E)-2OH(5S,15S)/15:0); PC(20:4(6E,8Z,11Z,13E)-2OH(5S,15S)/16:0); PC(20:4(6E,8Z,11Z,13E)-2OH(5S,15S)/16:1(9Z)); PC(20:4(6E,8Z,11Z,13E)-2OH(5S,15S)/17:0); PC(20:4(6E,8Z,11Z,13E)-2OH(5S,15S)/18:0); PC(20:4(6E,8Z,11Z,13E)-2OH(5S,15S)/18:1(11Z)); PC(20:4(6E,8Z,11Z,13E)-2OH(5S,15S)/18:1(9Z)); PC(20:4(6E,8Z,11Z,13E)-2OH(5S,15S)/18:2(9Z,12Z)); PC(20:4(6E,8Z,11Z,13E)-2OH(5S,15S)/18:3(6Z,9Z,12Z)); PC(20:4(6E,8Z,11Z,13E)-2OH(5S,15S)/18:3(9Z,12Z,15Z)); PC(20:4(6E,8Z,11Z,13E)-2OH(5S,15S)/18:4(6Z,9Z,12Z,15Z)); PC(20:4(6E,8Z,11Z,13E)-2OH(5S,15S)/20:0); PC(20:4(6E,8Z,11Z,13E)-2OH(5S,15S)/20:1(11Z)); PC(20:4(6E,8Z,11Z,13E)-2OH(5S,15S)/20:2(11Z,14Z)); PC(20:4(6E,8Z,11Z,13E)-2OH(5S,15S)/20:3(5Z,8Z,11Z)); PC(20:4(6E,8Z,11Z,13E)-2OH(5S,15S)/20:3(8Z,11Z,14Z)); PC(20:4(6E,8Z,11Z,13E)-2OH(5S,15S)/20:4(5Z,8Z,11Z,14Z)); PC(20:4(6E,8Z,11Z,13E)-2OH(5S,15S)/20:4(8Z,11Z,14Z,17Z)); PC(20:4(6E,8Z,11Z,13E)-2OH(5S,15S)/20:5(5Z,8Z,11Z,14Z,17Z)); PC(20:4(6E,8Z,11Z,13E)-2OH(5S,15S)/22:0); PC(20:4(6E,8Z,11Z,13E)-2OH(5S,15S)/22:1(13Z)); PC(20:4(6E,8Z,11Z,13E)-2OH(5S,15S)/22:2(13Z,16Z)); PC(20:4(6E,8Z,11Z,13E)-2OH(5S,15S)/22:3(10Z,13Z,16Z)); PC(20:4(6E,8Z,11Z,13E)-2OH(5S,15S)/22:4(7Z,10Z,13Z,16Z)); PC(20:4(6E,8Z,11Z,13E)-2OH(5S,15S)/22:5(4Z,7Z,10Z,13Z,16Z)); PC(20:4(6E,8Z,11Z,13E)-2OH(5S,15S)/22:5(7Z,10Z,13Z,16Z,19Z)); PC(20:4(6E,8Z,11Z,13E)-2OH(5S,15S)/22:6(4Z,7Z,10Z,13Z,16Z,19Z)); PC(20:4(6E,8Z,11Z,13E)-2OH(5S,15S)/24:0); PC(20:4(6E,8Z,11Z,13E)-2OH(5S,15S)/24:1(15Z)); PC(20:4(6E,8Z,11Z,13E)-2OH(5S,15S)/2:0); PC(20:4(6E,8Z,11Z,13E)-2OH(5S,15S)/DiMe(11,3)); PC(20:4(6E,8Z,11Z,13E)-2OH(5S,15S)/DiMe(11,5)); PC(20:4(6E,8Z,11Z,13E)-2OH(5S,15S)/DiMe(13,5)); PC(20:4(6E,8Z,11Z,13E)-2OH(5S,15S)/DiMe(9,3)); PC(20:4(6E,8Z,11Z,13E)-2OH(5S,15S)/DiMe(9,5)); PC(20:4(6E,8Z,11Z,13E)-2OH(5S,15S)/P-16:0); PC(20:4(6E,8Z,11Z,13E)-2OH(5S,15S)/P-18:0); PC(20:4(6E,8Z,11Z,13E)-2OH(5S,15S)/P-18:1(11Z)); PC(20:4(6E,8Z,11Z,13E)-2OH(5S,15S)/P-18:1(9Z)); PC(20:4(6E,8Z,11Z,14Z)+=O(5)/14:0); PC(20:4(6E,8Z,11Z,14Z)+=O(5)/14:1(9Z)); PC(20:4(6E,8Z,11Z,14Z)+=O(5)/15:0); PC(20:4(6E,8Z,11Z,14Z)+=O(5)/16:0); PC(20:4(6E,8Z,11Z,14Z)+=O(5)/16:1(9Z)); PC(20:4(6E,8Z,11Z,14Z)+=O(5)/17:0); PC(20:4(6E,8Z,11Z,14Z)+=O(5)/18:0); PC(20:4(6E,8Z,11Z,14Z)+=O(5)/18:1(11Z)); PC(20:4(6E,8Z,11Z,14Z)+=O(5)/18:1(9Z)); PC(20:4(6E,8Z,11Z,14Z)+=O(5)/18:2(9Z,12Z)); PC(20:4(6E,8Z,11Z,14Z)+=O(5)/18:3(6Z,9Z,12Z)); PC(20:4(6E,8Z,11Z,14Z)+=O(5)/18:3(9Z,12Z,15Z)); PC(20:4(6E,8Z,11Z,14Z)+=O(5)/18:4(6Z,9Z,12Z,15Z)); PC(20:4(6E,8Z,11Z,14Z)+=O(5)/20:0); PC(20:4(6E,8Z,11Z,14Z)+=O(5)/20:1(11Z)); PC(20:4(6E,8Z,11Z,14Z)+=O(5)/20:2(11Z,14Z)); PC(20:4(6E,8Z,11Z,14Z)+=O(5)/20:3(5Z,8Z,11Z)); PC(20:4(6E,8Z,11Z,14Z)+=O(5)/20:3(8Z,11Z,14Z)); PC(20:4(6E,8Z,11Z,14Z)+=O(5)/20:4(5Z,8Z,11Z,14Z)); PC(20:4(6E,8Z,11Z,14Z)+=O(5)/20:4(8Z,11Z,14Z,17Z)); PC(20:4(6E,8Z,11Z,14Z)+=O(5)/20:5(5Z,8Z,11Z,14Z,17Z)); PC(20:4(6E,8Z,11Z,14Z)+=O(5)/22:0); PC(20:4(6E,8Z,11Z,14Z)+=O(5)/22:1(13Z)); PC(20:4(6E,8Z,11Z,14Z)+=O(5)/22:2(13Z,16Z)); PC(20:4(6E,8Z,11Z,14Z)+=O(5)/22:3(10Z,13Z,16Z)); PC(20:4(6E,8Z,11Z,14Z)+=O(5)/22:4(7Z,10Z,13Z,16Z)); PC(20:4(6E,8Z,11Z,14Z)+=O(5)/22:5(4Z,7Z,10Z,13Z,16Z)); PC(20:4(6E,8Z,11Z,14Z)+=O(5)/22:5(7Z,10Z,13Z,16Z,19Z)); PC(20:4(6E,8Z,11Z,14Z)+=O(5)/22:6(4Z,7Z,10Z,13Z,16Z,19Z)); PC(20:4(6E,8Z,11Z,14Z)+=O(5)/24:0); PC(20:4(6E,8Z,11Z,14Z)+=O(5)/24:1(15Z)); PC(20:4(6E,8Z,11Z,14Z)+=O(5)/2:0); PC(20:4(6E,8Z,11Z,14Z)+=O(5)/DiMe(11,3)); PC(20:4(6E,8Z,11Z,14Z)+=O(5)/DiMe(11,5)); PC(20:4(6E,8Z,11Z,14Z)+=O(5)/DiMe(13,5)); PC(20:4(6E,8Z,11Z,14Z)+=O(5)/DiMe(9,3)); PC(20:4(6E,8Z,11Z,14Z)+=O(5)/DiMe(9,5)); PC(20:4(6E,8Z,11Z,14Z)+=O(5)/P-16:0); PC(20:4(6E,8Z,11Z,14Z)+=O(5)/P-18:0); PC(20:4(6E,8Z,11Z,14Z)+=O(5)/P-18:1(11Z)); PC(20:4(6E,8Z,11Z,14Z)+=O(5)/P-18:1(9Z)); PC(20:4(6E,8Z,11Z,14Z)-OH(5S)/14:0); PC(20:4(6E,8Z,11Z,14Z)-OH(5S)/14:1(9Z)); PC(20:4(6E,8Z,11Z,14Z)-OH(5S)/15:0); PC(20:4(6E,8Z,11Z,14Z)-OH(5S)/16:0); PC(20:4(6E,8Z,11Z,14Z)-OH(5S)/16:1(9Z)); PC(20:4(6E,8Z,11Z,14Z)-OH(5S)/17:0); PC(20:4(6E,8Z,11Z,14Z)-OH(5S)/18:0); PC(20:4(6E,8Z,11Z,14Z)-OH(5S)/18:1(11Z)); PC(20:4(6E,8Z,11Z,14Z)-OH(5S)/18:1(9Z)); PC(20:4(6E,8Z,11Z,14Z)-OH(5S)/18:2(9Z,12Z)); PC(20:4(6E,8Z,11Z,14Z)-OH(5S)/18:3(6Z,9Z,12Z)); PC(20:4(6E,8Z,11Z,14Z)-OH(5S)/18:3(9Z,12Z,15Z)); PC(20:4(6E,8Z,11Z,14Z)-OH(5S)/18:4(6Z,9Z,12Z,15Z)); PC(20:4(6E,8Z,11Z,14Z)-OH(5S)/20:0); PC(20:4(6E,8Z,11Z,14Z)-OH(5S)/20:1(11Z)); PC(20:4(6E,8Z,11Z,14Z)-OH(5S)/20:2(11Z,14Z)); PC(20:4(6E,8Z,11Z,14Z)-OH(5S)/20:3(5Z,8Z,11Z)); PC(20:4(6E,8Z,11Z,14Z)-OH(5S)/20:3(8Z,11Z,14Z)); PC(20:4(6E,8Z,11Z,14Z)-OH(5S)/20:4(5Z,8Z,11Z,14Z)); PC(20:4(6E,8Z,11Z,14Z)-OH(5S)/20:4(8Z,11Z,14Z,17Z)); PC(20:4(6E,8Z,11Z,14Z)-OH(5S)/20:5(5Z,8Z,11Z,14Z,17Z)); PC(20:4(6E,8Z,11Z,14Z)-OH(5S)/22:0); PC(20:4(6E,8Z,11Z,14Z)-OH(5S)/22:1(13Z)); PC(20:4(6E,8Z,11Z,14Z)-OH(5S)/22:2(13Z,16Z)); PC(20:4(6E,8Z,11Z,14Z)-OH(5S)/22:3(10Z,13Z,16Z)); PC(20:4(6E,8Z,11Z,14Z)-OH(5S)/22:4(7Z,10Z,13Z,16Z)); PC(20:4(6E,8Z,11Z,14Z)-OH(5S)/22:5(4Z,7Z,10Z,13Z,16Z)); PC(20:4(6E,8Z,11Z,14Z)-OH(5S)/22:5(7Z,10Z,13Z,16Z,19Z)); PC(20:4(6E,8Z,11Z,14Z)-OH(5S)/22:6(4Z,7Z,10Z,13Z,16Z,19Z)); PC(20:4(6E,8Z,11Z,14Z)-OH(5S)/24:0); PC(20:4(6E,8Z,11Z,14Z)-OH(5S)/24:1(15Z)); PC(20:4(6E,8Z,11Z,14Z)-OH(5S)/2:0); PC(20:4(6E,8Z,11Z,14Z)-OH(5S)/DiMe(11,3)); PC(20:4(6E,8Z,11Z,14Z)-OH(5S)/DiMe(11,5)); PC(20:4(6E,8Z,11Z,14Z)-OH(5S)/DiMe(13,5)); PC(20:4(6E,8Z,11Z,14Z)-OH(5S)/DiMe(9,3)); PC(20:4(6E,8Z,11Z,14Z)-OH(5S)/DiMe(9,5)); PC(20:4(6E,8Z,11Z,14Z)-OH(5S)/P-16:0); PC(20:4(6E,8Z,11Z,14Z)-OH(5S)/P-18:0); PC(20:4(6E,8Z,11Z,14Z)-OH(5S)/P-18:1(11Z)); PC(20:4(6E,8Z,11Z,14Z)-OH(5S)/P-18:1(9Z)); PC(20:4(6Z,8E,10E,14Z)-2OH(5S,12R)/14:0); PC(20:4(6Z,8E,10E,14Z)-2OH(5S,12R)/14:1(9Z)); PC(20:4(6Z,8E,10E,14Z)-2OH(5S,12R)/15:0); PC(20:4(6Z,8E,10E,14Z)-2OH(5S,12R)/16:0); PC(20:4(6Z,8E,10E,14Z)-2OH(5S,12R)/16:1(9Z)); PC(20:4(6Z,8E,10E,14Z)-2OH(5S,12R)/17:0); PC(20:4(6Z,8E,10E,14Z)-2OH(5S,12R)/18:0); PC(20:4(6Z,8E,10E,14Z)-2OH(5S,12R)/18:1(11Z)); PC(20:4(6Z,8E,10E,14Z)-2OH(5S,12R)/18:1(9Z)); PC(20:4(6Z,8E,10E,14Z)-2OH(5S,12R)/18:2(9Z,12Z)); PC(20:4(6Z,8E,10E,14Z)-2OH(5S,12R)/18:3(6Z,9Z,12Z)); PC(20:4(6Z,8E,10E,14Z)-2OH(5S,12R)/18:3(9Z,12Z,15Z)); PC(20:4(6Z,8E,10E,14Z)-2OH(5S,12R)/18:4(6Z,9Z,12Z,15Z)); PC(20:4(6Z,8E,10E,14Z)-2OH(5S,12R)/20:0); PC(20:4(6Z,8E,10E,14Z)-2OH(5S,12R)/20:1(11Z)); PC(20:4(6Z,8E,10E,14Z)-2OH(5S,12R)/20:2(11Z,14Z)); PC(20:4(6Z,8E,10E,14Z)-2OH(5S,12R)/20:3(5Z,8Z,11Z)); PC(20:4(6Z,8E,10E,14Z)-2OH(5S,12R)/20:3(8Z,11Z,14Z)); PC(20:4(6Z,8E,10E,14Z)-2OH(5S,12R)/20:4(5Z,8Z,11Z,14Z)); PC(20:4(6Z,8E,10E,14Z)-2OH(5S,12R)/20:4(8Z,11Z,14Z,17Z)); PC(20:4(6Z,8E,10E,14Z)-2OH(5S,12R)/20:5(5Z,8Z,11Z,14Z,17Z)); PC(20:4(6Z,8E,10E,14Z)-2OH(5S,12R)/22:0); PC(20:4(6Z,8E,10E,14Z)-2OH(5S,12R)/22:1(13Z)); PC(20:4(6Z,8E,10E,14Z)-2OH(5S,12R)/22:2(13Z,16Z)); PC(20:4(6Z,8E,10E,14Z)-2OH(5S,12R)/22:3(10Z,13Z,16Z)); PC(20:4(6Z,8E,10E,14Z)-2OH(5S,12R)/22:4(7Z,10Z,13Z,16Z)); PC(20:4(6Z,8E,10E,14Z)-2OH(5S,12R)/22:5(4Z,7Z,10Z,13Z,16Z)); PC(20:4(6Z,8E,10E,14Z)-2OH(5S,12R)/22:5(7Z,10Z,13Z,16Z,19Z)); PC(20:4(6Z,8E,10E,14Z)-2OH(5S,12R)/22:6(4Z,7Z,10Z,13Z,16Z,19Z)); PC(20:4(6Z,8E,10E,14Z)-2OH(5S,12R)/24:0); PC(20:4(6Z,8E,10E,14Z)-2OH(5S,12R)/24:1(15Z)); PC(20:4(6Z,8E,10E,14Z)-2OH(5S,12R)/2:0); PC(20:4(6Z,8E,10E,14Z)-2OH(5S,12R)/DiMe(11,3)); PC(20:4(6Z,8E,10E,14Z)-2OH(5S,12R)/DiMe(11,5)); PC(20:4(6Z,8E,10E,14Z)-2OH(5S,12R)/DiMe(13,5)); PC(20:4(6Z,8E,10E,14Z)-2OH(5S,12R)/DiMe(9,3)); PC(20:4(6Z,8E,10E,14Z)-2OH(5S,12R)/DiMe(9,5)); PC(20:4(6Z,8E,10E,14Z)-2OH(5S,12R)/P-16:0); PC(20:4(6Z,8E,10E,14Z)-2OH(5S,12R)/P-18:0); PC(20:4(6Z,8E,10E,14Z)-2OH(5S,12R)/P-18:1(11Z)); PC(20:4(6Z,8E,10E,14Z)-2OH(5S,12R)/P-18:1(9Z)); PC(20:4(7E,9E,11Z,13E)-3OH(5S,6R,15S)/14:0); PC(20:4(7E,9E,11Z,13E)-3OH(5S,6R,15S)/14:1(9Z)); PC(20:4(7E,9E,11Z,13E)-3OH(5S,6R,15S)/15:0); PC(20:4(7E,9E,11Z,13E)-3OH(5S,6R,15S)/16:0); PC(20:4(7E,9E,11Z,13E)-3OH(5S,6R,15S)/16:1(9Z)); PC(20:4(7E,9E,11Z,13E)-3OH(5S,6R,15S)/17:0); PC(20:4(7E,9E,11Z,13E)-3OH(5S,6R,15S)/18:0); PC(20:4(7E,9E,11Z,13E)-3OH(5S,6R,15S)/18:1(11Z)); PC(20:4(7E,9E,11Z,13E)-3OH(5S,6R,15S)/18:1(9Z)); PC(20:4(7E,9E,11Z,13E)-3OH(5S,6R,15S)/18:2(9Z,12Z)); PC(20:4(7E,9E,11Z,13E)-3OH(5S,6R,15S)/18:3(6Z,9Z,12Z)); PC(20:4(7E,9E,11Z,13E)-3OH(5S,6R,15S)/18:3(9Z,12Z,15Z)); PC(20:4(7E,9E,11Z,13E)-3OH(5S,6R,15S)/18:4(6Z,9Z,12Z,15Z)); PC(20:4(7E,9E,11Z,13E)-3OH(5S,6R,15S)/20:0); PC(20:4(7E,9E,11Z,13E)-3OH(5S,6R,15S)/20:1(11Z)); PC(20:4(7E,9E,11Z,13E)-3OH(5S,6R,15S)/20:2(11Z,14Z)); PC(20:4(7E,9E,11Z,13E)-3OH(5S,6R,15S)/20:3(5Z,8Z,11Z)); PC(20:4(7E,9E,11Z,13E)-3OH(5S,6R,15S)/20:3(8Z,11Z,14Z)); PC(20:4(7E,9E,11Z,13E)-3OH(5S,6R,15S)/20:4(5Z,8Z,11Z,14Z)); PC(20:4(7E,9E,11Z,13E)-3OH(5S,6R,15S)/20:4(8Z,11Z,14Z,17Z)); PC(20:4(7E,9E,11Z,13E)-3OH(5S,6R,15S)/20:5(5Z,8Z,11Z,14Z,17Z)); PC(20:4(7E,9E,11Z,13E)-3OH(5S,6R,15S)/22:0); PC(20:4(7E,9E,11Z,13E)-3OH(5S,6R,15S)/22:1(13Z)); PC(20:4(7E,9E,11Z,13E)-3OH(5S,6R,15S)/22:2(13Z,16Z)); PC(20:4(7E,9E,11Z,13E)-3OH(5S,6R,15S)/22:3(10Z,13Z,16Z)); PC(20:4(7E,9E,11Z,13E)-3OH(5S,6R,15S)/22:4(7Z,10Z,13Z,16Z)); PC(20:4(7E,9E,11Z,13E)-3OH(5S,6R,15S)/22:5(4Z,7Z,10Z,13Z,16Z)); PC(20:4(7E,9E,11Z,13E)-3OH(5S,6R,15S)/22:5(7Z,10Z,13Z,16Z,19Z)); PC(20:4(7E,9E,11Z,13E)-3OH(5S,6R,15S)/22:6(4Z,7Z,10Z,13Z,16Z,19Z)); PC(20:4(7E,9E,11Z,13E)-3OH(5S,6R,15S)/24:0); PC(20:4(7E,9E,11Z,13E)-3OH(5S,6R,15S)/24:1(15Z)); PC(20:4(7E,9E,11Z,13E)-3OH(5S,6R,15S)/2:0); PC(20:4(7E,9E,11Z,13E)-3OH(5S,6R,15S)/DiMe(11,3)); PC(20:4(7E,9E,11Z,13E)-3OH(5S,6R,15S)/DiMe(11,5)); PC(20:4(7E,9E,11Z,13E)-3OH(5S,6R,15S)/DiMe(13,5)); PC(20:4(7E,9E,11Z,13E)-3OH(5S,6R,15S)/DiMe(9,3)); PC(20:4(7E,9E,11Z,13E)-3OH(5S,6R,15S)/DiMe(9,5)); PC(20:4(7E,9E,11Z,13E)-3OH(5S,6R,15S)/P-16:0); PC(20:4(7E,9E,11Z,13E)-3OH(5S,6R,15S)/P-18:0); PC(20:4(7E,9E,11Z,13E)-3OH(5S,6R,15S)/P-18:1(11Z)); PC(20:4(7E,9E,11Z,13E)-3OH(5S,6R,15S)/P-18:1(9Z)); PC(20:4(8Z,11Z,14Z,17Z)-2OH(5S,6R)/14:0); PC(20:4(8Z,11Z,14Z,17Z)-2OH(5S,6R)/14:1(9Z)); PC(20:4(8Z,11Z,14Z,17Z)-2OH(5S,6R)/15:0); PC(20:4(8Z,11Z,14Z,17Z)-2OH(5S,6R)/16:0); PC(20:4(8Z,11Z,14Z,17Z)-2OH(5S,6R)/16:1(9Z)); PC(20:4(8Z,11Z,14Z,17Z)-2OH(5S,6R)/17:0); PC(20:4(8Z,11Z,14Z,17Z)-2OH(5S,6R)/18:0); PC(20:4(8Z,11Z,14Z,17Z)-2OH(5S,6R)/18:1(11Z)); PC(20:4(8Z,11Z,14Z,17Z)-2OH(5S,6R)/18:1(9Z)); PC(20:4(8Z,11Z,14Z,17Z)-2OH(5S,6R)/18:2(9Z,12Z)); PC(20:4(8Z,11Z,14Z,17Z)-2OH(5S,6R)/18:3(6Z,9Z,12Z)); PC(20:4(8Z,11Z,14Z,17Z)-2OH(5S,6R)/18:3(9Z,12Z,15Z)); PC(20:4(8Z,11Z,14Z,17Z)-2OH(5S,6R)/18:4(6Z,9Z,12Z,15Z)); PC(20:4(8Z,11Z,14Z,17Z)-2OH(5S,6R)/20:0); PC(20:4(8Z,11Z,14Z,17Z)-2OH(5S,6R)/20:1(11Z)); PC(20:4(8Z,11Z,14Z,17Z)-2OH(5S,6R)/20:2(11Z,14Z)); PC(20:4(8Z,11Z,14Z,17Z)-2OH(5S,6R)/20:3(5Z,8Z,11Z)); PC(20:4(8Z,11Z,14Z,17Z)-2OH(5S,6R)/20:3(8Z,11Z,14Z)); PC(20:4(8Z,11Z,14Z,17Z)-2OH(5S,6R)/20:4(5Z,8Z,11Z,14Z)); PC(20:4(8Z,11Z,14Z,17Z)-2OH(5S,6R)/20:4(8Z,11Z,14Z,17Z)); PC(20:4(8Z,11Z,14Z,17Z)-2OH(5S,6R)/20:5(5Z,8Z,11Z,14Z,17Z)); PC(20:4(8Z,11Z,14Z,17Z)-2OH(5S,6R)/22:0); PC(20:4(8Z,11Z,14Z,17Z)-2OH(5S,6R)/22:1(13Z)); PC(20:4(8Z,11Z,14Z,17Z)-2OH(5S,6R)/22:2(13Z,16Z)); PC(20:4(8Z,11Z,14Z,17Z)-2OH(5S,6R)/22:3(10Z,13Z,16Z)); PC(20:4(8Z,11Z,14Z,17Z)-2OH(5S,6R)/22:4(7Z,10Z,13Z,16Z)); PC(20:4(8Z,11Z,14Z,17Z)-2OH(5S,6R)/22:5(4Z,7Z,10Z,13Z,16Z)); PC(20:4(8Z,11Z,14Z,17Z)-2OH(5S,6R)/22:5(7Z,10Z,13Z,16Z,19Z)); PC(20:4(8Z,11Z,14Z,17Z)-2OH(5S,6R)/22:6(4Z,7Z,10Z,13Z,16Z,19Z)); PC(20:4(8Z,11Z,14Z,17Z)-2OH(5S,6R)/24:0); PC(20:4(8Z,11Z,14Z,17Z)-2OH(5S,6R)/24:1(15Z)); PC(20:4(8Z,11Z,14Z,17Z)-2OH(5S,6R)/2:0); PC(20:4(8Z,11Z,14Z,17Z)-2OH(5S,6R)/DiMe(11,3)); PC(20:4(8Z,11Z,14Z,17Z)-2OH(5S,6R)/DiMe(11,5)); PC(20:4(8Z,11Z,14Z,17Z)-2OH(5S,6R)/DiMe(13,5)); PC(20:4(8Z,11Z,14Z,17Z)-2OH(5S,6R)/DiMe(9,3)); PC(20:4(8Z,11Z,14Z,17Z)-2OH(5S,6R)/DiMe(9,5)); PC(20:4(8Z,11Z,14Z,17Z)-2OH(5S,6R)/P-16:0); PC(20:4(8Z,11Z,14Z,17Z)-2OH(5S,6R)/P-18:0); PC(20:4(8Z,11Z,14Z,17Z)-2OH(5S,6R)/P-18:1(11Z)); PC(20:4(8Z,11Z,14Z,17Z)-2OH(5S,6R)/P-18:1(9Z)); PC(20:4(8Z,11Z,14Z,17Z)/18:1(12Z)-2OH(9,10)); PC(20:4(8Z,11Z,14Z,17Z)/18:1(12Z)-O(9S,10R)); PC(20:4(8Z,11Z,14Z,17Z)/18:1(9Z)-O(12,13)); PC(20:4(8Z,11Z,14Z,17Z)/18:2(10E,12Z)+=O(9)); PC(20:4(8Z,11Z,14Z,17Z)/18:2(9Z,11E)+=O(13)); PC(20:4(8Z,11Z,14Z,17Z)/18:3(10,12,15)-OH(9)); PC(20:4(8Z,11Z,14Z,17Z)/18:3(9,11,15)-OH(13)); PC(20:4(8Z,11Z,14Z,17Z)/20:3(5Z,11Z,14Z)-O(8,9)); PC(20:4(8Z,11Z,14Z,17Z)/20:3(5Z,8Z,11Z)-O(14R,15S)); PC(20:4(8Z,11Z,14Z,17Z)/20:3(5Z,8Z,14Z)-O(11S,12R)); PC(20:4(8Z,11Z,14Z,17Z)/20:3(6,8,11)-OH(5)); PC(20:4(8Z,11Z,14Z,17Z)/20:3(8Z,11Z,14Z)-2OH(5,6)); PC(20:4(8Z,11Z,14Z,17Z)/20:3(8Z,11Z,14Z)-O(5,6)); PC(20:4(8Z,11Z,14Z,17Z)/20:4(5E,8Z,12Z,14Z)-OH(11R)); PC(20:4(8Z,11Z,14Z,17Z)/20:4(5Z,7E,11Z,14Z)-OH(9)); PC(20:4(8Z,11Z,14Z,17Z)/20:4(5Z,8Z,10E,14Z)-OH(12S)); PC(20:4(8Z,11Z,14Z,17Z)/20:4(5Z,8Z,11Z,13E)+=O(15)); PC(20:4(8Z,11Z,14Z,17Z)/20:4(5Z,8Z,11Z,13E)-OH(15S)); PC(20:4(8Z,11Z,14Z,17Z)/20:4(5Z,8Z,11Z,14Z)-OH(16R)); PC(20:4(8Z,11Z,14Z,17Z)/20:4(5Z,8Z,11Z,14Z)-OH(17)); PC(20:4(8Z,11Z,14Z,17Z)/20:4(5Z,8Z,11Z,14Z)-OH(18R)); PC(20:4(8Z,11Z,14Z,17Z)/20:4(5Z,8Z,11Z,14Z)-OH(19S)); PC(20:4(8Z,11Z,14Z,17Z)/20:4(5Z,8Z,11Z,14Z)-OH(20)); PC(20:4(8Z,11Z,14Z,17Z)/20:4(6E,8Z,11Z,13E)-2OH(5S,15S)); PC(20:4(8Z,11Z,14Z,17Z)/20:4(6E,8Z,11Z,14Z)+=O(5)); PC(20:4(8Z,11Z,14Z,17Z)/20:4(6E,8Z,11Z,14Z)-OH(5S)); PC(20:4(8Z,11Z,14Z,17Z)/20:4(6Z,8E,10E,14Z)-2OH(5S,12R)); PC(20:4(8Z,11Z,14Z,17Z)/20:4(7E,9E,11Z,13E)-3OH(5S,6R,15S)); PC(20:4(8Z,11Z,14Z,17Z)/20:4(8Z,11Z,14Z,17Z)-2OH(5S,6R)); PC(20:4(8Z,11Z,14Z,17Z)/20:5(5Z,8Z,10E,14Z,17Z)-OH(12)); PC(20:4(8Z,11Z,14Z,17Z)/20:5(5Z,8Z,11Z,14Z,16E)-OH(18)); PC(20:4(8Z,11Z,14Z,17Z)/20:5(5Z,8Z,11Z,14Z,16E)-OH(18R)); PC(20:4(8Z,11Z,14Z,17Z)/20:5(6E,8Z,11Z,14Z,17Z)-OH(5)); PC(20:4(8Z,11Z,14Z,17Z)/20:5(7Z,9Z,11E,13E,17Z)-3OH(5,6,15)); PC(20:4(8Z,11Z,14Z,17Z)/22:5(4Z,7Z,10Z,13Z,19Z)-O(16,17)); PC(20:4(8Z,11Z,14Z,17Z)/22:6(4Z,7Z,10Z,12E,16Z,19Z)-OH(14)); PC(20:4(8Z,11Z,14Z,17Z)/22:6(4Z,7Z,10Z,13E,15E,19Z)-OH(17)); PC(20:4(8Z,11Z,14Z,17Z)/22:6(4Z,7Z,11E,13Z,15E,19Z)-2OH(10S,17)); PC(20:4(8Z,11Z,14Z,17Z)/22:6(4Z,8Z,10Z,13Z,16Z,19Z)-OH(7)); PC(20:4(8Z,11Z,14Z,17Z)/22:6(5Z,7Z,10Z,13Z,16Z,19Z)-OH(4)); PC(20:4(8Z,11Z,14Z,17Z)/22:6(5Z,8E,10Z,13Z,15E,19Z)-2OH(7S, 17S)); PC(20:4(8Z,11Z,14Z,17Z)/5-iso PGF2VI); PC(20:4(8Z,11Z,14Z,17Z)/6 keto-PGF1alpha); PC(20:4(8Z,11Z,14Z,17Z)/LTE4); PC(20:4(8Z,11Z,14Z,17Z)/PGD1); PC(20:4(8Z,11Z,14Z,17Z)/PGD2); PC(20:4(8Z,11Z,14Z,17Z)/PGE1); PC(20:4(8Z,11Z,14Z,17Z)/PGE2); PC(20:4(8Z,11Z,14Z,17Z)/PGF1alpha); PC(20:4(8Z,11Z,14Z,17Z)/PGF2alpha); PC(20:4(8Z,11Z,14Z,17Z)/PGJ2); PC(20:4(8Z,11Z,14Z,17Z)/TXB2); PC(20:5(5Z,8Z,10E,14Z,17Z)-OH(12)/14:0); PC(20:5(5Z,8Z,10E,14Z,17Z)-OH(12)/14:1(9Z)); PC(20:5(5Z,8Z,10E,14Z,17Z)-OH(12)/15:0); PC(20:5(5Z,8Z,10E,14Z,17Z)-OH(12)/16:0); PC(20:5(5Z,8Z,10E,14Z,17Z)-OH(12)/16:1(9Z)); PC(20:5(5Z,8Z,10E,14Z,17Z)-OH(12)/17:0); PC(20:5(5Z,8Z,10E,14Z,17Z)-OH(12)/18:0); PC(20:5(5Z,8Z,10E,14Z,17Z)-OH(12)/18:1(11Z)); PC(20:5(5Z,8Z,10E,14Z,17Z)-OH(12)/18:1(9Z)); PC(20:5(5Z,8Z,10E,14Z,17Z)-OH(12)/18:2(9Z,12Z)); PC(20:5(5Z,8Z,10E,14Z,17Z)-OH(12)/18:3(6Z,9Z,12Z)); PC(20:5(5Z,8Z,10E,14Z,17Z)-OH(12)/18:3(9Z,12Z,15Z)); PC(20:5(5Z,8Z,10E,14Z,17Z)-OH(12)/18:4(6Z,9Z,12Z,15Z)); PC(20:5(5Z,8Z,10E,14Z,17Z)-OH(12)/20:0); PC(20:5(5Z,8Z,10E,14Z,17Z)-OH(12)/20:1(11Z)); PC(20:5(5Z,8Z,10E,14Z,17Z)-OH(12)/20:2(11Z,14Z)); PC(20:5(5Z,8Z,10E,14Z,17Z)-OH(12)/20:3(5Z,8Z,11Z)); PC(20:5(5Z,8Z,10E,14Z,17Z)-OH(12)/20:3(8Z,11Z,14Z)); PC(20:5(5Z,8Z,10E,14Z,17Z)-OH(12)/20:4(5Z,8Z,11Z,14Z)); PC(20:5(5Z,8Z,10E,14Z,17Z)-OH(12)/20:4(8Z,11Z,14Z,17Z)); PC(20:5(5Z,8Z,10E,14Z,17Z)-OH(12)/20:5(5Z,8Z,11Z,14Z,17Z)); PC(20:5(5Z,8Z,10E,14Z,17Z)-OH(12)/22:0); PC(20:5(5Z,8Z,10E,14Z,17Z)-OH(12)/22:1(13Z)); PC(20:5(5Z,8Z,10E,14Z,17Z)-OH(12)/22:2(13Z,16Z)); PC(20:5(5Z,8Z,10E,14Z,17Z)-OH(12)/22:3(10Z,13Z,16Z)); PC(20:5(5Z,8Z,10E,14Z,17Z)-OH(12)/22:4(7Z,10Z,13Z,16Z)); PC(20:5(5Z,8Z,10E,14Z,17Z)-OH(12)/22:5(4Z,7Z,10Z,13Z,16Z)); PC(20:5(5Z,8Z,10E,14Z,17Z)-OH(12)/22:5(7Z,10Z,13Z,16Z,19Z)); PC(20:5(5Z,8Z,10E,14Z,17Z)-OH(12)/22:6(4Z,7Z,10Z,13Z,16Z,19Z)); PC(20:5(5Z,8Z,10E,14Z,17Z)-OH(12)/24:0); PC(20:5(5Z,8Z,10E,14Z,17Z)-OH(12)/24:1(15Z)); PC(20:5(5Z,8Z,10E,14Z,17Z)-OH(12)/2:0); PC(20:5(5Z,8Z,10E,14Z,17Z)-OH(12)/DiMe(11,3)); PC(20:5(5Z,8Z,10E,14Z,17Z)-OH(12)/DiMe(11,5)); PC(20:5(5Z,8Z,10E,14Z,17Z)-OH(12)/DiMe(13,5)); PC(20:5(5Z,8Z,10E,14Z,17Z)-OH(12)/DiMe(9,3)); PC(20:5(5Z,8Z,10E,14Z,17Z)-OH(12)/DiMe(9,5)); PC(20:5(5Z,8Z,10E,14Z,17Z)-OH(12)/P-16:0); PC(20:5(5Z,8Z,10E,14Z,17Z)-OH(12)/P-18:0); PC(20:5(5Z,8Z,10E,14Z,17Z)-OH(12)/P-18:1(11Z)); PC(20:5(5Z,8Z,10E,14Z,17Z)-OH(12)/P-18:1(9Z)); PC(20:5(5Z,8Z,11Z,14Z,16E)-OH(18)/14:0); PC(20:5(5Z,8Z,11Z,14Z,16E)-OH(18)/14:1(9Z)); PC(20:5(5Z,8Z,11Z,14Z,16E)-OH(18)/15:0); PC(20:5(5Z,8Z,11Z,14Z,16E)-OH(18)/16:0); PC(20:5(5Z,8Z,11Z,14Z,16E)-OH(18)/16:1(9Z)); PC(20:5(5Z,8Z,11Z,14Z,16E)-OH(18)/17:0); PC(20:5(5Z,8Z,11Z,14Z,16E)-OH(18)/18:0); PC(20:5(5Z,8Z,11Z,14Z,16E)-OH(18)/18:1(11Z)); PC(20:5(5Z,8Z,11Z,14Z,16E)-OH(18)/18:1(9Z)); PC(20:5(5Z,8Z,11Z,14Z,16E)-OH(18)/18:2(9Z,12Z)); PC(20:5(5Z,8Z,11Z,14Z,16E)-OH(18)/18:3(6Z,9Z,12Z)); PC(20:5(5Z,8Z,11Z,14Z,16E)-OH(18)/18:3(9Z,12Z,15Z)); PC(20:5(5Z,8Z,11Z,14Z,16E)-OH(18)/18:4(6Z,9Z,12Z,15Z)); PC(20:5(5Z,8Z,11Z,14Z,16E)-OH(18)/20:0); PC(20:5(5Z,8Z,11Z,14Z,16E)-OH(18)/20:1(11Z)); PC(20:5(5Z,8Z,11Z,14Z,16E)-OH(18)/20:2(11Z,14Z)); PC(20:5(5Z,8Z,11Z,14Z,16E)-OH(18)/20:3(5Z,8Z,11Z)); PC(20:5(5Z,8Z,11Z,14Z,16E)-OH(18)/20:3(8Z,11Z,14Z)); PC(20:5(5Z,8Z,11Z,14Z,16E)-OH(18)/20:4(5Z,8Z,11Z,14Z)); PC(20:5(5Z,8Z,11Z,14Z,16E)-OH(18)/20:4(8Z,11Z,14Z,17Z)); PC(20:5(5Z,8Z,11Z,14Z,16E)-OH(18)/20:5(5Z,8Z,11Z,14Z,17Z)); PC(20:5(5Z,8Z,11Z,14Z,16E)-OH(18)/22:0); PC(20:5(5Z,8Z,11Z,14Z,16E)-OH(18)/22:1(13Z)); PC(20:5(5Z,8Z,11Z,14Z,16E)-OH(18)/22:2(13Z,16Z)); PC(20:5(5Z,8Z,11Z,14Z,16E)-OH(18)/22:3(10Z,13Z,16Z)); PC(20:5(5Z,8Z,11Z,14Z,16E)-OH(18)/22:4(7Z,10Z,13Z,16Z)); PC(20:5(5Z,8Z,11Z,14Z,16E)-OH(18)/22:5(4Z,7Z,10Z,13Z,16Z)); PC(20:5(5Z,8Z,11Z,14Z,16E)-OH(18)/22:5(7Z,10Z,13Z,16Z,19Z)); PC(20:5(5Z,8Z,11Z,14Z,16E)-OH(18)/22:6(4Z,7Z,10Z,13Z,16Z,19Z)); PC(20:5(5Z,8Z,11Z,14Z,16E)-OH(18)/24:0); PC(20:5(5Z,8Z,11Z,14Z,16E)-OH(18)/24:1(15Z)); PC(20:5(5Z,8Z,11Z,14Z,16E)-OH(18)/2:0); PC(20:5(5Z,8Z,11Z,14Z,16E)-OH(18)/DiMe(11,3)); PC(20:5(5Z,8Z,11Z,14Z,16E)-OH(18)/DiMe(11,5)); PC(20:5(5Z,8Z,11Z,14Z,16E)-OH(18)/DiMe(13,5)); PC(20:5(5Z,8Z,11Z,14Z,16E)-OH(18)/DiMe(9,3)); PC(20:5(5Z,8Z,11Z,14Z,16E)-OH(18)/DiMe(9,5)); PC(20:5(5Z,8Z,11Z,14Z,16E)-OH(18)/P-16:0); PC(20:5(5Z,8Z,11Z,14Z,16E)-OH(18)/P-18:0); PC(20:5(5Z,8Z,11Z,14Z,16E)-OH(18)/P-18:1(11Z)); PC(20:5(5Z,8Z,11Z,14Z,16E)-OH(18)/P-18:1(9Z)); PC(20:5(5Z,8Z,11Z,14Z,16E)-OH(18R)/14:0); PC(20:5(5Z,8Z,11Z,14Z,16E)-OH(18R)/14:1(9Z)); PC(20:5(5Z,8Z,11Z,14Z,16E)-OH(18R)/15:0); PC(20:5(5Z,8Z,11Z,14Z,16E)-OH(18R)/16:0); PC(20:5(5Z,8Z,11Z,14Z,16E)-OH(18R)/16:1(9Z)); PC(20:5(5Z,8Z,11Z,14Z,16E)-OH(18R)/17:0); PC(20:5(5Z,8Z,11Z,14Z,16E)-OH(18R)/18:0); PC(20:5(5Z,8Z,11Z,14Z,16E)-OH(18R)/18:1(11Z)); PC(20:5(5Z,8Z,11Z,14Z,16E)-OH(18R)/18:1(9Z)); PC(20:5(5Z,8Z,11Z,14Z,16E)-OH(18R)/18:2(9Z,12Z)); PC(20:5(5Z,8Z,11Z,14Z,16E)-OH(18R)/18:3(6Z,9Z,12Z)); PC(20:5(5Z,8Z,11Z,14Z,16E)-OH(18R)/18:3(9Z,12Z,15Z)); PC(20:5(5Z,8Z,11Z,14Z,16E)-OH(18R)/18:4(6Z,9Z,12Z,15Z)); PC(20:5(5Z,8Z,11Z,14Z,16E)-OH(18R)/20:0); PC(20:5(5Z,8Z,11Z,14Z,16E)-OH(18R)/20:1(11Z)); PC(20:5(5Z,8Z,11Z,14Z,16E)-OH(18R)/20:2(11Z,14Z)); PC(20:5(5Z,8Z,11Z,14Z,16E)-OH(18R)/20:3(5Z,8Z,11Z)); PC(20:5(5Z,8Z,11Z,14Z,16E)-OH(18R)/20:3(8Z,11Z,14Z)); PC(20:5(5Z,8Z,11Z,14Z,16E)-OH(18R)/20:4(5Z,8Z,11Z,14Z)); PC(20:5(5Z,8Z,11Z,14Z,16E)-OH(18R)/20:4(8Z,11Z,14Z,17Z)); PC(20:5(5Z,8Z,11Z,14Z,16E)-OH(18R)/20:5(5Z,8Z,11Z,14Z,17Z)); PC(20:5(5Z,8Z,11Z,14Z,16E)-OH(18R)/22:0); PC(20:5(5Z,8Z,11Z,14Z,16E)-OH(18R)/22:1(13Z)); PC(20:5(5Z,8Z,11Z,14Z,16E)-OH(18R)/22:2(13Z,16Z)); PC(20:5(5Z,8Z,11Z,14Z,16E)-OH(18R)/22:3(10Z,13Z,16Z)); PC(20:5(5Z,8Z,11Z,14Z,16E)-OH(18R)/22:4(7Z,10Z,13Z,16Z)); PC(20:5(5Z,8Z,11Z,14Z,16E)-OH(18R)/22:5(4Z,7Z,10Z,13Z,16Z)); PC(20:5(5Z,8Z,11Z,14Z,16E)-OH(18R)/22:5(7Z,10Z,13Z,16Z,19Z)); PC(20:5(5Z,8Z,11Z,14Z,16E)-OH(18R)/22:6(4Z,7Z,10Z,13Z,16Z,19Z)); PC(20:5(5Z,8Z,11Z,14Z,16E)-OH(18R)/24:0); PC(20:5(5Z,8Z,11Z,14Z,16E)-OH(18R)/24:1(15Z)); PC(20:5(5Z,8Z,11Z,14Z,16E)-OH(18R)/2:0); PC(20:5(5Z,8Z,11Z,14Z,16E)-OH(18R)/DiMe(11,3)); PC(20:5(5Z,8Z,11Z,14Z,16E)-OH(18R)/DiMe(11,5)); PC(20:5(5Z,8Z,11Z,14Z,16E)-OH(18R)/DiMe(13,5)); PC(20:5(5Z,8Z,11Z,14Z,16E)-OH(18R)/DiMe(9,3)); PC(20:5(5Z,8Z,11Z,14Z,16E)-OH(18R)/DiMe(9,5)); PC(20:5(5Z,8Z,11Z,14Z,16E)-OH(18R)/P-16:0); PC(20:5(5Z,8Z,11Z,14Z,16E)-OH(18R)/P-18:0); PC(20:5(5Z,8Z,11Z,14Z,16E)-OH(18R)/P-18:1(11Z)); PC(20:5(5Z,8Z,11Z,14Z,16E)-OH(18R)/P-18:1(9Z)); PC(20:5(5Z,8Z,11Z,14Z,17Z)/18:1(12Z)-2OH(9,10)); PC(20:5(5Z,8Z,11Z,14Z,17Z)/18:1(12Z)-O(9S,10R)); PC(20:5(5Z,8Z,11Z,14Z,17Z)/18:1(9Z)-O(12,13)); PC(20:5(5Z,8Z,11Z,14Z,17Z)/18:2(10E,12Z)+=O(9)); PC(20:5(5Z,8Z,11Z,14Z,17Z)/18:2(9Z,11E)+=O(13)); PC(20:5(5Z,8Z,11Z,14Z,17Z)/18:3(10,12,15)-OH(9)); PC(20:5(5Z,8Z,11Z,14Z,17Z)/18:3(9,11,15)-OH(13)); PC(20:5(5Z,8Z,11Z,14Z,17Z)/20:3(5Z,11Z,14Z)-O(8,9)); PC(20:5(5Z,8Z,11Z,14Z,17Z)/20:3(5Z,8Z,11Z)-O(14R,15S)); PC(20:5(5Z,8Z,11Z,14Z,17Z)/20:3(5Z,8Z,14Z)-O(11S,12R)); PC(20:5(5Z,8Z,11Z,14Z,17Z)/20:3(6,8,11)-OH(5)); PC(20:5(5Z,8Z,11Z,14Z,17Z)/20:3(8Z,11Z,14Z)-2OH(5,6)); PC(20:5(5Z,8Z,11Z,14Z,17Z)/20:3(8Z,11Z,14Z)-O(5,6)); PC(20:5(5Z,8Z,11Z,14Z,17Z)/20:4(5E,8Z,12Z,14Z)-OH(11R)); PC(20:5(5Z,8Z,11Z,14Z,17Z)/20:4(5Z,7E,11Z,14Z)-OH(9)); PC(20:5(5Z,8Z,11Z,14Z,17Z)/20:4(5Z,8Z,10E,14Z)-OH(12S)); PC(20:5(5Z,8Z,11Z,14Z,17Z)/20:4(5Z,8Z,11Z,13E)+=O(15)); PC(20:5(5Z,8Z,11Z,14Z,17Z)/20:4(5Z,8Z,11Z,13E)-OH(15S)); PC(20:5(5Z,8Z,11Z,14Z,17Z)/20:4(5Z,8Z,11Z,14Z)-OH(16R)); PC(20:5(5Z,8Z,11Z,14Z,17Z)/20:4(5Z,8Z,11Z,14Z)-OH(17)); PC(20:5(5Z,8Z,11Z,14Z,17Z)/20:4(5Z,8Z,11Z,14Z)-OH(18R)); PC(20:5(5Z,8Z,11Z,14Z,17Z)/20:4(5Z,8Z,11Z,14Z)-OH(19S)); PC(20:5(5Z,8Z,11Z,14Z,17Z)/20:4(5Z,8Z,11Z,14Z)-OH(20)); PC(20:5(5Z,8Z,11Z,14Z,17Z)/20:4(6E,8Z,11Z,13E)-2OH(5S,15S)); PC(20:5(5Z,8Z,11Z,14Z,17Z)/20:4(6E,8Z,11Z,14Z)+=O(5)); PC(20:5(5Z,8Z,11Z,14Z,17Z)/20:4(6E,8Z,11Z,14Z)-OH(5S)); PC(20:5(5Z,8Z,11Z,14Z,17Z)/20:4(6Z,8E,10E,14Z)-2OH(5S,12R)); PC(20:5(5Z,8Z,11Z,14Z,17Z)/20:4(7E,9E,11Z,13E)-3OH(5S,6R,15S))

Protein: Cytosolic phospholipase A2 zeta (gene PLA2G4F, UniProt Q68DD2, HMDBP07865, locus 15q15.1); also called Phospholipase A2 group IVF, cPLA2-zeta (part 6 of 10)